# Galactose metabolism - Xanthomonas citri subsp. citri UI6
KEGG pathway xcj00052
Organism: Xanthomonas citri subsp. citri UI6 (Prokaryotes > Bacteria > other Gammaproteobacteria > Xanthomonas)
Derived from the reference map by orthology, which does not show that the pathway is active here.
Class: Metabolism > Carbohydrate metabolism

Galactonate degradation, De Ley-Doudoroff pathway, galactonate => glycerate-3P (module M00552, complete in this genome)
1) D-Galactonate => 2-Dehydro-3-deoxy-D-galactonate. D-Galactonate <=> 2-Dehydro-3-deoxy-D-galactonate + H2O (R03033, EC 4.2.1.6). Catalysed by galactonate dehydratase: J158_01907.
2) 2-Dehydro-3-deoxy-D-galactonate => 2-Dehydro-3-deoxy-6-phospho-D-galactonate. ATP + 2-Dehydro-3-deoxy-D-galactonate <=> ADP + 2-Dehydro-3-deoxy-6-phospho-D-galactonate (R03387, EC 2.7.1.58). Catalysed by 2-dehydro-3-deoxygalactonokinase: J158_01905.
3) 2-Dehydro-3-deoxy-6-phospho-D-galactonate => D-Glyceraldehyde 3-phosphate. 2-Dehydro-3-deoxy-6-phospho-D-galactonate <=> Pyruvate + D-Glyceraldehyde 3-phosphate (R01064, EC 4.1.2.21). Catalysed by 2-dehydro-3-deoxyphosphogalactonate aldolase: J158_01908.
4) D-Glyceraldehyde 3-phosphate => 3-Phospho-D-glyceroyl phosphate. D-Glyceraldehyde 3-phosphate + Orthophosphate + NAD+ <=> 3-Phospho-D-glyceroyl phosphate + NADH + H+ (R01061, EC 1.2.1.12). Catalysed by glyceraldehyde 3-phosphate dehydrogenase (phosphorylating): J158_03515.
5) 3-Phospho-D-glyceroyl phosphate => 3-Phospho-D-glycerate. ATP + 3-Phospho-D-glycerate <=> ADP + 3-Phospho-D-glyceroyl phosphate (R01512, EC 2.7.2.3). Catalysed by phosphoglycerate kinase: J158_03510.

UDP-Galf biosynthesis, UDP-Glc => UDP-Galf (module M01004, complete in this genome)
1) UDP-glucose <=> UDP-alpha-D-galactose (R00291, EC 5.1.3.2). Catalysed by UDP-glucose 4-epimerase: J158_03896.
2) UDP-alpha-D-galactose <=> UDP-alpha-D-galactofuranose (R00505, EC 5.4.99.9). Catalysed by UDP-galactopyranose mutase: J158_03898.

Further reactions
* D-Galactose <=> alpha-D-Galactose (R10619, EC 5.1.3.3). Catalysed by aldose 1-epimerase: J158_01425.
* D-Tagatose 6-phosphate <=> D-Tagatose 1,6-bisphosphate. D-Tagatose 6-phosphate + ATP <=> D-Tagatose 1,6-bisphosphate + ADP (R03236, EC 2.7.1.11). Catalysed by ATP-dependent phosphofructokinase / diphosphate-dependent phosphofructokinase: J158_03600.
* D-Galactose => D-Galactono-1,4-lactone. D-Galactose + NAD+ <=> D-Galactono-1,4-lactone + NADH + H+ (R01094, EC 1.1.1.48). Catalysed by D-galactose 1-dehydrogenase: J158_00919.
* D-Galactose => D-Galactono-1,4-lactone. D-Galactose + NADP+ <=> D-Galactono-1,4-lactone + NADPH + H+ (R01097, EC 1.1.1.48). Catalysed by D-galactose 1-dehydrogenase: J158_00919.
* Lactose => alpha-D-Glucose + D-Galactose. Lactose + H2O <=> alpha-D-Glucose + D-Galactose (R01678, EC 3.2.1.23). Catalysed by beta-galactosidase: J158_00826, J158_01448, J158_04384.
* alpha-D-Glucose <=> alpha-D-Glucose 6-phosphate. ATP + alpha-D-Glucose <=> ADP + alpha-D-Glucose 6-phosphate (R01786, EC 2.7.1.2). Catalysed by glucokinase: J158_02218, J158_03235, J158_03281.
* Galactan => D-Galactose. Galactan + H2O <=> D-Galactose + Galactan (R01105, EC 3.2.1.23). Catalysed by beta-galactosidase: J158_00826, J158_01448, J158_04384; beta-galactosidase: J158_03243, J158_03249.
* Sucrose => D-Glucose + D-Fructose. Sucrose + H2O <=> D-Fructose + D-Glucose (R00801, EC 3.2.1.20). Catalysed by alpha-glucosidase: J158_02768, J158_02772, J158_03476.
* D-Glucose 1-phosphate <=> UDP-glucose. UTP + D-Glucose 1-phosphate <=> Diphosphate + UDP-glucose (R00289, EC 2.7.7.9). Catalysed by UTP--glucose-1-phosphate uridylyltransferase: J158_02454.
* D-Glucose 1-phosphate <=> alpha-D-Glucose 6-phosphate (R00959, EC 5.4.2.2). Catalysed by phosphomannomutase / phosphoglucomutase: J158_03740, J158_04067.

Modules complete in this genome
* Galactonate degradation, De Ley-Doudoroff pathway, galactonate => glycerate-3P (M00552)
* UDP-Galf biosynthesis, UDP-Glc => UDP-Galf (M01004)
